One subsystem of AGORA 1.03 Streptococcus equi subsp. equi 4047, a genome-scale metabolic model of Streptococcus equi subsp. equi 4047: 22 reactions and 7 genes.

1. Alpha-Amylase, Extracellular (Strch1 -> Strch2)
   8 H2O + starch, structure 1 (1,6-{7[1,4-Glc], 4[1,4-Glc]}) -> 8 D-glucose + starch, structure 2 (1,6-{2[1,4-Glc], [1,4-Glc]})  (extracellular space)

2. Oligo-1, 6-Glucosidase (Strch2 ->Strch3), Extracellular
   H2O + starch, structure 2 (1,6-{2[1,4-Glc], [1,4-Glc]}) -> D-glucose + Maltose  (extracellular space)

3. Alpha-Amylase, Extracellular (Glygn2 -> Glygn4)
   glycogen, structure 2 (glycogenin-1,6-{7[1,4-Glc], 4[1,4-Glc]}) + 8 H2O -> 8 D-glucose + glycogen, structure 4 (glycogenin-1,6-{2[1,4-Glc], [1,4-Glc]})  (extracellular space)

4. Oligo-1, 6-Glucosidase (Glygn4 -> Glygn5), Extracellular
   glycogen, structure 4 (glycogenin-1,6-{2[1,4-Glc], [1,4-Glc]}) + H2O -> D-glucose + glycogen, structure 5 (glycogenin-2[1,4-Glc])  (extracellular space)

5. Glucoamylase, Extracellular (Glygn5 -> Malt)
   glycogen, structure 5 (glycogenin-2[1,4-Glc]) + H2O -> Tyr-194 of apo-glycogenin protein (primer for glycogen synthesis) + Maltose  (extracellular space)

6. 1,4-beta-D-Glucan glucohydrolase, EC 3.2.1.21, 3.2.1.74
   cellobiose + H2O -> 2 D-glucose  (cytosol)
   Genes: g.26915.CDS.1650 or g.26915.CDS.1271

7. beta-glucosidase (methyl-alpha-D-glucoside)
   H2O + alpha-Methyl-D-glucoside <-> D-glucose + methanol  (cytosol)
   Genes: g.26915.CDS.1650 or g.26915.CDS.1271

8. beta-glucosidase
   H2O + beta-Methylglucoside <-> D-glucose + methanol  (cytosol)
   Genes: g.26915.CDS.1650 or g.26915.CDS.1271

9. 1,4-beta-D-Glucan glucohydrolase, reversible
   cellobiose + H2O <-> 2 beta D-glucose  (cytosol)
   Genes: g.26915.CDS.1650 or g.26915.CDS.1271

10. beta-fructofuranosidase, EC 3.2.1.26
   H2O + Sucrose 6-phosphate -> D-Fructose + D-Glucose 6-phosphate  (cytosol)
   Genes: g.26915.CDS.468

11. glycogen synthase (ADPGlc), EC 2.4.1.21
   ADP alpha-D-glucoside(2-) -> ADP + Glycogen + H+  (cytosol)
   Genes: g.26915.CDS.750

12. glycogen phosphorylase
   Glycogen + phosphate -> D-Glucose 1-phosphate  (cytosol)
   Genes: ((g.26915.CDS.439)) or ((g.26915.CDS.1146))

13. Maltodextrin phosphorylase (maltopentaose), EC 2.4.1.1
   maltopentaose + phosphate <-> D-Glucose 1-phosphate + Maltotetraose  (cytosol)
   Genes: g.26915.CDS.1146

14. Maltodextrin phosphorylase (maltohexaose), EC 2.4.1.1
   Maltohexaose + phosphate <-> D-Glucose 1-phosphate + maltopentaose  (cytosol)
   Genes: g.26915.CDS.1146

15. Maltodextrin phosphorylase (maltoheptaose), EC 2.4.1.1
   maltoheptaose + phosphate <-> D-Glucose 1-phosphate + Maltohexaose  (cytosol)
   Genes: g.26915.CDS.1146

16. Amylomaltase (maltohexaose), EC 2.4.1.25
   Maltose + Maltohexaose -> D-glucose + maltoheptaose  (cytosol)
   Genes: g.26915.CDS.1320

17. Amylomaltase (maltopentaose), EC 2.4.1.25
   Maltose + maltopentaose -> D-glucose + Maltohexaose  (cytosol)
   Genes: g.26915.CDS.1320

18. Amylomaltase (maltotetraose), EC 2.4.1.25
   Maltose + Maltotetraose -> D-glucose + maltopentaose  (cytosol)
   Genes: g.26915.CDS.1320

19. maltose-6-phosphate hydrolase
   H2O + Maltose 6-phosphate -> D-Glucose 6-phosphate + D-glucose  (cytosol)

20. Maltodextrin Glucosidase (Maltotriose), EC 3.2.1.20
   H2O + maltotriose -> D-glucose + Maltose  (cytosol)

21. Amylomaltase (maltotriose), EC 2.4.1.25
   Maltose + maltotriose -> D-glucose + Maltotetraose  (cytosol)
   Genes: g.26915.CDS.1320

22. pullulane hydrolysis by alpha-1,6 pullulanase and alpha-amylase
   399 H2O + pullulan (n=1200 repeat units, alpha-1,4 and alph-1,6 bounds) -> 400 maltotriose  (extracellular space)

Subsystem: Starch and sucrose metabolism